One subsystem of Lactobacillus paracasei strain 1316.rep1_LPAR (Tjmoutinho/Lactobacillus), a genome-scale metabolic model of Lacticaseibacillus paracasei: 12 reactions and 5 genes.
The model file names no subsystems; reactions are grouped by the subsystem or pathway that their identifiers have in BiGG, VMH, KEGG or MetaCyc, so a group may be only a fragment of its pathway.

- CoA + H+ + hexadecanoyl-acp <-> Palmitoyl-CoA + ACP in the cytosol. [Acyl-carrier-protein] acetyltransferase, encoded by 1597_._17_._peg_._1456.
- H+ + Malonyl-CoA + ACP <-> CoA + Malonyl-acyl-carrierprotein- in the cytosol. Malonyl-CoA:[acyl-carrier-protein] S-malonyltransferase (EC 2.3.1.39, 2.3.1.85, 2.3.1.86), encoded by 1597_._17_._peg_._1456.
- Butyryl-ACP + Malonyl-acyl-carrierprotein- -> CO2 + 3-Oxohexanoyl-[acp] + ACP in the cytosol. butyryl-[acyl-carrier protein]:malonyl-[acyl-carrier-protein] C-acyltransferase (decarboxylating) (EC 2.3.1.179, 2.3.1.180, 2.3.1.41), encoded by 1597_._17_._peg_._1454 and 1597_._17_._peg_._1459.
- Acetyl-CoA + ACP <-> CoA + Acetyl-ACP in the cytosol. acetyl-CoA:[acyl-carrier-protein] S-acetyltransferase (EC 2.3.1.179, 2.3.1.180, 2.3.1.38), encoded by 1597_._17_._peg_._1454 and 1597_._17_._peg_._1459.
- Malonyl-acyl-carrierprotein- + Acetyl-ACP -> CO2 + Acetoacetyl-ACP + ACP in the cytosol. Acyl-[acyl-carrier-protein]:malonyl-[acyl-carrier-protein] C-acyltransferase (decarboxylating) (EC 2.3.1.179, 2.3.1.180, 2.3.1.41), encoded by 1597_._17_._peg_._1454 and 1597_._17_._peg_._1459.
- H+ + Hexanoyl-ACP + Malonyl-acyl-carrierprotein- -> CO2 + 3-oxooctanoyl-acp + ACP in the cytosol. hexanoyl-[acyl-carrier protein]:malonyl-[acyl-carrier-protein] C-acyltransferase (decarboxylating) (EC 2.3.1.179, 2.3.1.180, 2.3.1.41), encoded by 1597_._17_._peg_._1454 and 1597_._17_._peg_._1459.
- Decanoyl-ACP + Malonyl-acyl-carrierprotein- -> CO2 + 3-oxododecanoyl-acp + ACP in the cytosol. Decanoyl-[acyl-carrier protein]:malonyl-[acyl-carrier-protein] C-acyltransferase (decarboxylating) (EC 2.3.1.179, 2.3.1.180, 2.3.1.41), encoded by 1597_._17_._peg_._1454 and 1597_._17_._peg_._1459.
- Dodecanoyl-ACP + Malonyl-acyl-carrierprotein- -> CO2 + 3-oxotetradecanoyl-acp + ACP in the cytosol. dodecanoyl-[acyl-carrier-protein]:malonyl-[acyl-carrier-protein] C-acyltransferase (decarboxylating) (EC 2.3.1.179, 2.3.1.180, 2.3.1.41), encoded by 1597_._17_._peg_._1454 and 1597_._17_._peg_._1459.
- Myristoyl-ACP + Malonyl-acyl-carrierprotein- -> CO2 + 3-oxohexadecanoyl-acp + ACP in the cytosol. Tetradecanoyl-[acyl-carrier protein]:malonyl-[acyl-carrier-protein] C-acyltransferase (decarboxylating) (EC 2.3.1.179, 2.3.1.180, 2.3.1.41), encoded by 1597_._17_._peg_._1454 and 1597_._17_._peg_._1459.
- Octanoyl-ACP + Malonyl-acyl-carrierprotein- -> CO2 + 3-oxodecanoyl-acp + ACP in the cytosol. Octanoyl-[acyl-carrier protein]:malonyl-[acyl-carrier-protein] C-acyltransferase (decarboxylating) (EC 2.3.1.179, 2.3.1.180, 2.3.1.41), encoded by 1597_._17_._peg_._1454 and 1597_._17_._peg_._1459.
- ATP + CoA + Palmitate -> PPi + AMP + H+ + Palmitoyl-CoA in the cytosol. Palmitate:CoA ligase (AMP-forming) (EC 6.2.1.3), encoded by 1597_._17_._peg_._1797.
- ATP + Acetyl-CoA + H2CO3 <-> ADP + Phosphate + H+ + Malonyl-CoA in the cytosol. Acetyl-CoA:carbon-dioxide ligase (ADP-forming) (EC 6.4.1.2), encoded by 1597_._17_._peg_._2177.

Subsystem: Fatty acid biosynthesis